Peptidoglycan biosynthesis in Oligotropha carboxidovorans (strain ATCC 49405 / DSM 1227 / OM5)
Subsystem of Path2Models BMID000000140297, a genome-scale metabolic model of Oligotropha carboxidovorans (strain ATCC 49405 / DSM 1227 / OM5). It holds 14 reactions and 20 genes.
The model assigns no subsystems; reactions are grouped by the KEGG pathway of their KEGG reaction, so a group may be only a fragment of its pathway. Arrows are two-way because the pipeline did not curate directions.

reaction | equation | compartment | EC | gene rule | PMID
MNXR5251_i: UDP-N-acetylmuramoyl-L-alanyl-D-glutamyl-meso-2,6-diaminoheptanedioate:D-alanyl-D-alanine ligase(ADP-forming) | H(+) + UDP-N-acetylmuramoyl-L-alanyl-D-glutamyl-6-carboxy-L-lysyl-D-alanyl-D-alanine + ADP + phosphate <=> UDP-N-acetylmuramoyl-L-alanyl-D-gamma-glutamyl-meso-2,6-diaminoheptanedioate(4-) + ATP + D-alanyl-D-alanine | intracellular | 6.3.2.10, 6.3.2.15 | OCAR_5238 or MetaCyc_GJPZ_2731_MONOMER | -
MNXR614_i: D-alanine:D-alanine ligase (ADP-forming) | H(+) + D-alanyl-D-alanine + ADP + phosphate <=> 2 D-alanine zwitterion + ATP | intracellular | 6.3.2.4 | OCAR_5247 or MetaCyc_GJPZ_2722_MONOMER | -
MNXR56012_i: UDP-N-acetylmuramoyl-L-alanyl-D-glutamyl-L-lysine:alanyl-D-alanine ligase (ADP-forming) | H(+) + ADP + UDP-N-acetyl-alpha-D-muramoyl-L-alanyl-gamma-D-glutamyl-L-lysyl-D-alanyl-D-alanine + phosphate <=> ATP + D-alanyl-D-alanine + UDP-N-acetylmuramoyl-L-alanyl-D-gamma-glutamyl-L-lysine(3-) | intracellular | 6.3.2.10 | OCAR_5238 | -
MNXR5186_i: UDP-N-acetylmuramoyl-L-alanyl-D-glutamate:(L)-meso-2,6-diaminoheptanedioate gamma-ligase (ADP-forming) | H(+) + UDP-N-acetylmuramoyl-L-alanyl-D-gamma-glutamyl-meso-2,6-diaminoheptanedioate(4-) + ADP + phosphate <=> ATP + meso-2,6-diaminopimelic acid dizwitterion + UDP-N-acetylmuramoyl-L-alanyl-D-glutamate(4-) | intracellular | 6.3.2.13 | OCAR_5237 or MetaCyc_GJPZ_2732_MONOMER | -
MNXR5205_i: UDP-N-acetylmuramoyl-L-alanine:D-glutamate ligase(ADP-forming) | H(+) + ADP + phosphate + UDP-N-acetylmuramoyl-L-alanyl-D-glutamate(4-) <=> UDP-N-acetylmuramoyl-L-alaninate(3-) + ATP + D-glutamate | intracellular | 6.3.2.9 | OCAR_5241 or MetaCyc_GJPZ_2728_MONOMER | -
MNXR55986_i: UDP-N-acetylmuramate:L-alanine ligase (ADP-forming) | H(+) + UDP-N-acetylmuramoyl-L-alaninate(3-) + ADP + phosphate <=> ATP + L-alanine zwitterion + UDP-N-acetyl-alpha-D-muramate | intracellular | 6.3.2.8 | OCAR_5244 or MetaCyc_GJPZ_2725_MONOMER | -
MNXR56251_i: UDP-N-acetylmuramate:NADP+ oxidoreductase | H(+) + NADH(2-) + UDP-N-acetyl-3-O-(1-carboxylatovinyl)-alpha-D-glucosamine <=> UDP-N-acetyl-alpha-D-muramate + NAD(+) | intracellular | 1.1.1.158 | OCAR_5245 | -
MNXR55988_i: UDP-N-acetylmuramate:NADP+ oxidoreductase | H(+) + UDP-N-acetyl-3-O-(1-carboxylatovinyl)-alpha-D-glucosamine + NADPH <=> NADP(+) + UDP-N-acetyl-alpha-D-muramate | intracellular | 1.1.1.158 | OCAR_5245 or MetaCyc_GJPZ_2724_MONOMER | -
MNXR56541_i: undecaprenyl-diphosphate phosphohydrolase | H2O + Undecaprenyl diphosphate <=> H(+) + ditrans,octacis-undecaprenyl phosphate + phosphate | intracellular | 3.6.1.27 | OCAR_4447 or MetaCyc_GJPZ_85_MONOMER | -
MNXR59903_i: UDPMurAc(oyl-L-Ala-D-gamma-Glu-L-Lys-D-Ala-D-Ala):undecaprenyl-phosphate phospho-N-acetylmuramoyl-pentapeptide-transferase | undecaprenyldiphosphonato-N-acetylmuramoyl-L-alanyl-D-gamma-glutamyl-L-lysyl-D-alanyl-D-alanine + UMP(2-) <=> UDP-N-acetyl-alpha-D-muramoyl-L-alanyl-gamma-D-glutamyl-L-lysyl-D-alanyl-D-alanine + ditrans,octacis-undecaprenyl phosphate | intracellular | 2.7.8.13 | OCAR_5239 | -
MNXR36199_i: UDP-N-acetylmuramoyl-L-alanyl-gamma-D-glutamyl-meso-2,6-diaminopimeloyl-D-alanyl-D-alanine:undecaprenyl-phosphate phospho-N-acetylmuramoyl-pentapeptide-transferase | UDP-N-acetylmuramoyl-L-alanyl-D-glutamyl-6-carboxy-L-lysyl-D-alanyl-D-alanine + ditrans,octacis-undecaprenyl phosphate <=> N-acetylmuramoyl-L-alanyl-D-glutamyl-meso-2,6-diaminopimelyl-D-alanyl-D-alanine-diphosphoundecaprenol + UMP(2-) | intracellular | 2.7.8.13 | OCAR_5239 or MetaCyc_GJPZ_2730_MONOMER | -
MNXR55985_i: UDP-N-acetyl-D-glucosamine:undecaprenyl-diphospho-N-acetylmuramoyl-L-alanyl-gamma-D-glutamyl-meso-2,6-diaminopimeloyl-D-alanyl-D-alanine 4-beta-N-acetylglucosaminlytransferase | H(+) + N-acetylmuramoyl-L-alanyl-D-glutamyl-meso-2,6-diaminopimelyl-D-alanyl-D-alanine-diphosphoundecaprenyl-N-acetylglucosamine + UDP <=> N-acetylmuramoyl-L-alanyl-D-glutamyl-meso-2,6-diaminopimelyl-D-alanyl-D-alanine-diphosphoundecaprenol + UDP-N-acetyl-alpha-D-glucosamine(2-) | intracellular | 2.4.1.227 | OCAR_5243 or MetaCyc_GJPZ_2726_MONOMER | -
MNXR55980_i: Phosphoenolpyruvate:UDP-N-acetyl-D-glucosamine 1-carboxyvinyl-transferase | UDP-N-acetyl-alpha-D-glucosamine(2-) + phosphoenolpyruvate <=> UDP-N-acetyl-3-O-(1-carboxylatovinyl)-alpha-D-glucosamine + phosphate | intracellular | 2.5.1.7 | OCAR_4728 or MetaCyc_GJPZ_3220_MONOMER | -
MNXR55984_i: UDP-N-acetyl-D-glucosamine:N-acetyl-alpha-D-muramyl(oyl-L-Ala-gamma-D-Glu-L-Lys-D-Ala-D-Ala)-diphosphoundecaprenol 4-beta-N-acetylglucosaminlytransferase | H(+) + undecaprenyldiphosphonato-N-acetyl-(N-acetylglucosaminyl)muramoyl-L-alanyl-gamma-D-glutamyl-L-lysyl-D-alanyl-D-alanine + UDP <=> undecaprenyldiphosphonato-N-acetylmuramoyl-L-alanyl-D-gamma-glutamyl-L-lysyl-D-alanyl-D-alanine + UDP-N-acetyl-alpha-D-glucosamine(2-) | intracellular | 2.4.1.227 | OCAR_5243 or MetaCyc_GJPZ_2726_MONOMER | -